EMBL GEMs Conexibacter woesei Iso977N: Folate biosynthesis
Organism: Conexibacter woesei Iso977N
3 reactions and 1 gene.
The model file names no subsystems; reactions are grouped by the subsystem or pathway that their identifiers have in BiGG, VMH, KEGG or MetaCyc, so a group may be only a fragment of its pathway.

1. Dihydroneopterin aldolase
   Dihydroneopterin → Glycolaldehyde + 2 Amino 4 hydroxy 6 hydroxymethyl 7 8 dihydropteridine  (cytosol)

2. Dihydropteroate synthase
   4-Aminobenzoate + 2 Amino 4 hydroxy 6 hydroxymethyl 7 8 dihydropteridine → Dihydropteroate + H2O  (cytosol)
   Genes: WP_027005844.1

3. PABB, EC 2.6.1.85
   Chorismate + Ammonium → 4-amino-4-deoxychorismate + H2O  (cytosol)